Taurine and hypotaurine metabolism - Halomonas sp. SH5A2
KEGG pathway hash00430
Organism: Halomonas sp. SH5A2 (Prokaryotes > Bacteria > other Gammaproteobacteria > Halomonas)
Genes are placed on KEGG's reference pathway by orthology. The organism may not use every step.
Class: Metabolism > Metabolism of other amino acids

## Phosphate acetyltransferase-acetate kinase pathway, acetyl-CoA => acetate (module M00579, complete in this genome)
Step 1: Acetyl-CoA <=> Acetyl phosphate. Acetyl-CoA + Orthophosphate <=> CoA + Acetyl phosphate (R00230, EC 2.3.1.8). Catalysed by phosphate acetyltransferase: pta (HXW73_12540).
Step 2: Acetyl phosphate <=> Acetate. ATP + Acetate <=> ADP + Acetyl phosphate (R00315, EC 2.7.2.1). Catalysed by acetate kinase: HXW73_12535.

## Further reactions
  2-Oxoglutarate + Taurine => L-Glutamate + Sulfoacetaldehyde. Taurine + 2-Oxoglutarate <=> Sulfoacetaldehyde + L-Glutamate (R01684, EC 2.6.1.55). Catalysed by taurine---2-oxoglutarate transaminase: HXW73_15995.
  Sulfoacetaldehyde => 2-Hydroxyethanesulfonate. Sulfoacetaldehyde + NADPH + H+ <=> 2-Hydroxyethanesulfonate + NADP+ (R02600, EC 1.1.1.313). Catalysed by sulfoacetaldehyde reductase: HXW73_16000.
  L-Glutamate => 2-Oxoglutarate. L-Glutamate + NAD+ + H2O <=> 2-Oxoglutarate + Ammonia + NADH + H+ (R00243, EC 1.4.1.2). Catalysed by glutamate dehydrogenase: HXW73_05555.
  Taurine => 5-L-Glutamyl-taurine. (5-L-Glutamyl)-peptide + Taurine <=> Peptide + 5-L-Glutamyl-taurine (R01687, EC 2.3.2.2). Catalysed by gamma-glutamyltranspeptidase / glutathione hydrolase: ggt (HXW73_09620).
  L-Alanine <=> Pyruvate. L-Alanine + NAD+ + H2O <=> Pyruvate + Ammonia + NADH + H+ (R00396, EC 1.4.1.1). Catalysed by alanine dehydrogenase: ald (HXW73_02415).

## Modules complete in this genome
  Phosphate acetyltransferase-acetate kinase pathway, acetyl-CoA => acetate (M00579)
